Propanoate metabolism - Escherichia coli O17:K52:H18 UMN026 (ExPEC)
KEGG pathway eum00640
Organism: Escherichia coli O17:K52:H18 UMN026 (ExPEC) (Prokaryotes > Bacteria > Enterobacteria > Escherichia)
The steps and any description are KEGG's general ones. This genome's genes are matched to them by orthology.
Class: Metabolism > Carbohydrate metabolism

[Reactions]
- Propenoyl-CoA <=> 3-Hydroxypropionyl-CoA. 3-Hydroxypropionyl-CoA <=> Propenoyl-CoA + H2O (R03045, EC 4.2.1.17). Catalysed by 3-hydroxyacyl-CoA dehydrogenase / enoyl-CoA hydratase / 3-hydroxybutyryl-CoA epimerase: yfcX (ECUMN_2680); 3-hydroxyacyl-CoA dehydrogenase / enoyl-CoA hydratase / 3-hydroxybutyryl-CoA epimerase / enoyl-CoA isomerase: fadB (ECUMN_4370).
- (R)-Methylmalonyl-CoA <=> Succinyl-CoA (R00833, EC 5.4.99.2). Catalysed by methylmalonyl-CoA mutase: yliK (ECUMN_3261).
- Oxaloacetate + Propanoyl-CoA <=> 2-Methylcitrate. 2-Methylcitrate + CoA <=> Propanoyl-CoA + Oxaloacetate + H2O (R00931, EC 2.3.3.5). Catalysed by 2-methylcitrate synthase: prpC (ECUMN_0376).
- 2-Methylcitrate => (Z)-But-2-ene-1,2,3-tricarboxylate. 2-Methylcitrate <=> (Z)-But-2-ene-1,2,3-tricarboxylate + H2O (R04424, EC 4.2.1.79). Catalysed by 2-methylcitrate dehydratase: prpD (ECUMN_0377).
- (Z)-But-2-ene-1,2,3-tricarboxylate <=> (2S,3R)-3-Hydroxybutane-1,2,3-tricarboxylate. (2S,3R)-3-Hydroxybutane-1,2,3-tricarboxylate <=> (Z)-But-2-ene-1,2,3-tricarboxylate + H2O (R04425, EC 4.2.1.99). Catalysed by aconitate hydratase 2 / 2-methylisocitrate dehydratase: acnB (ECUMN_0115); aconitate hydratase A / 2-methylisocitrate dehydratase: acnA (ECUMN_1578).
- (2S,3R)-3-Hydroxybutane-1,2,3-tricarboxylate <=> Succinate. (2S,3R)-3-Hydroxybutane-1,2,3-tricarboxylate <=> Pyruvate + Succinate (R00409, EC 4.1.3.30). Catalysed by isocitrate/methylisocitrate lyase: aceA (ECUMN_4541); methylisocitrate lyase: prpB (ECUMN_0375).
- Propanoyl-CoA <=> Propionyladenylate. Propionyladenylate + CoA <=> AMP + Propanoyl-CoA (R00926, EC 6.2.1.1, 6.2.1.17). Catalysed by acetyl-CoA synthetase: acs (ECUMN_4605); propionyl-CoA synthetase: prpE (ECUMN_0378).
- Propionyladenylate <=> Propanoate. ATP + Propanoate <=> Diphosphate + Propionyladenylate (R01354, EC 6.2.1.1, 6.2.1.17). Catalysed by acetyl-CoA synthetase: acs; propionyl-CoA synthetase: prpE.
- Propanoyl phosphate <=> Propanoyl-CoA. Propanoyl-CoA + Orthophosphate <=> Propanoyl phosphate + CoA (R00921, EC 2.3.1.222, 2.3.1.8). Catalysed by phosphate acetyltransferase: pta (ECUMN_2636); phosphate propanoyltransferase: ECUMN_2343.
- Propanoyl-CoA => Succinyl-CoA. Propanoyl-CoA + Succinate <=> Succinyl-CoA + Propanoate (R11773, EC 2.8.3.27). Catalysed by propionyl-CoA:succinyl-CoA transferase: ygfH (ECUMN_3264).
- 2-Oxobutanoate <=> Propanoyl-CoA. 2-Oxobutanoate + CoA <=> Propanoyl-CoA + Formate (R06987, EC 2.3.1.54). Catalysed by formate C-acetyltransferase: pflB (ECUMN_1096), tdcE (ECUMN_3598).
- Enzyme N6-(dihydrolipoyl)lysine => Enzyme N6-(lipoyl)lysine. Enzyme N6-(dihydrolipoyl)lysine + NAD+ <=> Enzyme N6-(lipoyl)lysine + NADH + H+ (R07618, EC 1.8.1.4). Catalysed by dihydrolipoyl dehydrogenase: lpd (ECUMN_0113).
- Propanoate <=> Propanoyl phosphate. ATP + Propanoate <=> ADP + Propanoyl phosphate (R01353, EC 2.7.2.1, 2.7.2.15). Catalysed by acetate kinase: ackA (ECUMN_2635); propionate kinase: tdcD (ECUMN_3599).
- Propenoyl-CoA => Propanoyl-CoA. Propanoyl-CoA + NADP+ <=> Propenoyl-CoA + NADPH + H+ (R00919, EC 1.3.1.-). Catalysed by acrylyl-CoA reductase (NADPH): yhdH (ECUMN_3727).
- beta-Alanine <=> 3-Oxopropanoate. beta-Alanine + 2-Oxoglutarate <=> 3-Oxopropanoate + L-Glutamate (R00908, EC 2.6.1.19). Catalysed by 4-aminobutyrate aminotransferase: puuE (ECUMN_1608); 4-aminobutyrate aminotransferase / (S)-3-amino-2-methylpropionate transaminase / 5-aminovalerate transaminase: gabT (ECUMN_2986).
- Acetyl-CoA => Malonyl-CoA. ATP + Acetyl-CoA + HCO3- <=> ADP + Orthophosphate + Malonyl-CoA (R00742, EC 6.4.1.2). Catalysed by acetyl-CoA carboxylase, biotin carboxylase subunit: accC (ECUMN_3730); acetyl-CoA carboxylase carboxyl transferase subunit alpha: accA (ECUMN_0182); acetyl-CoA carboxylase carboxyl transferase subunit beta: accD (ECUMN_2656); acetyl-CoA carboxylase biotin carboxyl carrier protein: accB (ECUMN_3729).
- (S)-Methylmalonyl-CoA => Propanoyl-CoA. (S)-Methylmalonyl-CoA <=> Propanoyl-CoA + CO2 (R00923, EC 4.1.1.-). Catalysed by methylmalonyl-CoA decarboxylase: ygfG (ECUMN_3263).
- Succinate <=> Succinyl-CoA. ATP + Succinate + CoA <=> ADP + Orthophosphate + Succinyl-CoA (R00405, EC 6.2.1.5). Catalysed by succinyl-CoA synthetase alpha subunit: sucD (ECUMN_0806); succinyl-CoA synthetase beta subunit: sucC (ECUMN_0805).
- Glycerone phosphate => Methylglyoxal. Glycerone phosphate <=> Methylglyoxal + Orthophosphate (R01016, EC 4.2.3.3). Catalysed by methylglyoxal synthase: mgsA (ECUMN_1153).
- Methylglyoxal => Hydroxyacetone. Methylglyoxal + NADPH + H+ <=> Hydroxyacetone + NADP+ (R02528, EC 1.1.1.-). Catalysed by NADP-dependent alcohol dehydrogenase: yqhD (ECUMN_3495).
- Hydroxyacetone => Propane-1,2-diol. Propane-1,2-diol + NAD+ <=> Hydroxyacetone + NADH + H+ (R10717, EC 1.1.1.6). Catalysed by glycerol dehydrogenase: gldA (ECUMN_4477).
- Propane-1,2-diol <=> (S)-Lactaldehyde. Propane-1,2-diol + NAD+ <=> (S)-Lactaldehyde + NADH + H+ (R02257, EC 1.1.1.77). Catalysed by lactaldehyde reductase: fucO (ECUMN_3128).
- Methylglyoxal => Hydroxyacetone. Methylglyoxal + NADH + H+ <=> Hydroxyacetone + NAD+ (R10718, EC 1.1.1.-). Catalysed by methylglyoxal reductase: ydjG (ECUMN_2060).
- (S)-Lactaldehyde <=> Methylglyoxal. (S)-Lactaldehyde + NAD+ <=> Methylglyoxal + NADH + H+ (R10715, EC 1.1.1.6). Catalysed by glycerol dehydrogenase: gldA.
- Propane-1,2-diol => Propanal. Propane-1,2-diol <=> Propanal + H2O (R02376, EC 4.2.1.28). Catalysed by propanediol dehydratase large subunit: pduC (ECUMN_2336); propanediol dehydratase medium subunit: PduD (ECUMN_2337); propanediol dehydratase small subunit: pduE (ECUMN_2338).
- Propanal => Propane-1-ol. Propane-1-ol + NAD+ <=> Propanal + NADH + H+ (R02377, EC 1.1.1.202). Catalysed by 1-propanol dehydrogenase: ECUMN_2348.
- Propanal => Propanoyl-CoA. Propanal + NAD+ + CoA <=> Propanoyl-CoA + NADH + H+ (R09097, EC 1.2.1.87). Catalysed by propionaldehyde dehydrogenase: ECUMN_2347.

[Compounds on the reference map, across all species]
Acetyl-CoA; Oxaloacetate; Succinate; Thiamin diphosphate; Malonyl-CoA; Succinyl-CoA; beta-Alanine; Propanoyl-CoA; 2-Oxobutanoate; Glycerone phosphate; Propanoate; (S)-Lactate; 3-Oxopropanoate; (S)-Lactaldehyde; Propanal; Acrylic acid; Methylglyoxal; Propane-1,2-diol; (S)-Methylmalonyl-CoA; Propynoate; Lactoyl-CoA; Propenoyl-CoA; 3-Hydroxypropanoate; (R)-Methylmalonyl-CoA; Methylmalonate; 2-Methylcitrate; beta-Alanyl-CoA; Propanoyl phosphate; (Z)-But-2-ene-1,2,3-tricarboxylate; (2S,3R)-3-Hydroxybutane-1,2,3-tricarboxylate; Hydroxyacetone; 3-Hydroxypropionyl-CoA; Propane-1-ol; Propionyladenylate; 2-Hydroxybutanoic acid; 3-Oxopropionyl-CoA; (S)-Methylmalonate semialdehyde; Enzyme N6-(lipoyl)lysine; Enzyme N6-(dihydrolipoyl)lysine; 2-(alpha-Hydroxypropyl)thiamine diphosphate; Enzyme N6-(S-propyldihydrolipoyl)lysine; 2-Methyl-trans-aconitate

[Modules complete in this genome]
- Methylcitrate cycle (M00982)

[Related pathways]
- Glycolysis / Gluconeogenesis; Citrate cycle (TCA cycle); Glycine, serine and threonine metabolism; Cysteine and methionine metabolism; Valine, leucine and isoleucine degradation; beta-Alanine metabolism; Pyruvate metabolism; C5-Branched dibasic acid metabolism; Pantothenate and CoA biosynthesis
